# Metabolic pathways - Eucyclogobius newberryi (tidewater goby) (part 3 of 12)
KEGG pathway eny01100
Organism: Eucyclogobius newberryi (tidewater goby) (Eukaryotes > Animals > Fishes > other Teleostei)
The steps and any description are KEGG's general ones. This genome's genes are matched to them by orthology.

[beta-Oxidation, peroxisome, VLCFA (module M00861, complete in this genome)]
6) (2E,6Z,9Z,12Z,15Z,18Z)-Tetracosahexaenoyl-CoA => (3R,6Z,9Z,12Z,15Z,18Z)-3-Hydroxytetracosapentaenoyl-CoA. (3R,6Z,9Z,12Z,15Z,18Z)-3-Hydroxytetracosapentaenoyl-CoA <=> (2E,6Z,9Z,12Z,15Z,18Z)-Tetracosahexaenoyl-CoA + H2O (R07951, EC 4.2.1.119). Catalysed by (3R)-3-hydroxyacyl-CoA dehydrogenase / 3a,7a,12a-trihydroxy-5b-cholest-24-enoyl-CoA hydratase / enoyl-CoA hydratase 2: hsd17b4.
7) (3R,6Z,9Z,12Z,15Z,18Z)-3-Hydroxytetracosapentaenoyl-CoA => (6Z,9Z,12Z,15Z,18Z)-3-Oxotetracosapentaenoyl-CoA. (3R,6Z,9Z,12Z,15Z,18Z)-3-Hydroxytetracosapentaenoyl-CoA + NAD+ <=> (6Z,9Z,12Z,15Z,18Z)-3-Oxotetracosapentaenoyl-CoA + NADH + H+ (R07952, EC 1.1.1.-). Catalysed by (3R)-3-hydroxyacyl-CoA dehydrogenase / 3a,7a,12a-trihydroxy-5b-cholest-24-enoyl-CoA hydratase / enoyl-CoA hydratase 2: hsd17b4.
8) (6Z,9Z,12Z,15Z,18Z)-3-Oxotetracosapentaenoyl-CoA => (4Z,7Z,10Z,13Z,16Z)-Docosapentaenoyl-CoA. (4Z,7Z,10Z,13Z,16Z)-Docosapentaenoyl-CoA + Acetyl-CoA <=> CoA + (6Z,9Z,12Z,15Z,18Z)-3-Oxotetracosapentaenoyl-CoA (R07953, EC 2.3.1.176). Catalysed by sterol carrier protein 2: scp2a.

[NAD biosynthesis, tryptophan => quinolinate => NAD (module M00912, complete in this genome)]
1) L-Tryptophan <=> L-Formylkynurenine. L-Tryptophan + Oxygen <=> L-Formylkynurenine (R00678, EC 1.13.11.11, 1.13.11.52). Catalysed by tryptophan 2,3-dioxygenase: tdo2a (140348965); indoleamine 2,3-dioxygenase: ido1 (140347290).
2) L-Formylkynurenine <=> L-Kynurenine. L-Formylkynurenine + H2O <=> Formate + L-Kynurenine (R01959, EC 3.5.1.9). Catalysed by arylformamidase: afmid (140377333).
3) L-Kynurenine <=> 3-Hydroxy-L-kynurenine. L-Kynurenine + Oxygen + NADPH + H+ <=> 3-Hydroxy-L-kynurenine + NADP+ + H2O (R01960, EC 1.14.13.9). Catalysed by kynurenine 3-monooxygenase: kmo (140351463).
4) 3-Hydroxy-L-kynurenine <=> 3-Hydroxyanthranilate. 3-Hydroxy-L-kynurenine + H2O <=> 3-Hydroxyanthranilate + L-Alanine (R02668, EC 3.7.1.3). Catalysed by kynureninase: kynu (140362542).
5) 3-Hydroxyanthranilate <=> 2-Amino-3-carboxymuconate semialdehyde. 3-Hydroxyanthranilate + Oxygen <=> 2-Amino-3-carboxymuconate semialdehyde (R02665, EC 1.13.11.6). Catalysed by 3-hydroxyanthranilate 3,4-dioxygenase: haao (140351358).
6) 2-Amino-3-carboxymuconate semialdehyde <=> Quinolinate. Quinolinate + H2O <=> 2-Amino-3-carboxymuconate semialdehyde (R04293). Non-enzymatic.
7) Quinolinate <=> Nicotinate D-ribonucleotide. Nicotinate D-ribonucleotide + Diphosphate + CO2 <=> Quinolinate + 5-Phospho-alpha-D-ribose 1-diphosphate (R03348, EC 2.4.2.19). Catalysed by nicotinate-nucleotide pyrophosphorylase (carboxylating): 140378166.
8) Nicotinate D-ribonucleotide <=> Deamino-NAD+. ATP + Nicotinate D-ribonucleotide <=> Diphosphate + Deamino-NAD+ (R03005, EC 2.7.7.1, 2.7.7.18). Catalysed by nicotinamide mononucleotide adenylyltransferase: nmnat3 (140356369), nmnat2 (140356739), nmnat1 (140363537).
9) Deamino-NAD+ <=> NAD+. ATP + Deamino-NAD+ + L-Glutamine + H2O <=> AMP + Diphosphate + NAD+ + L-Glutamate (R00257, EC 6.3.5.1). Catalysed by NAD+ synthase (glutamine-hydrolysing): 140381031.

[Ubiquinone biosynthesis, eukaryotes, 4-hydroxybenzoate + polyprenyl-PP => ubiquinone (module M00128, complete in this genome)]
1) 4-Hydroxybenzoate + all-trans-Polyprenyl diphosphate <=> 4-Hydroxy-3-polyprenylbenzoate. all-trans-Polyprenyl diphosphate + 4-Hydroxybenzoate <=> 4-Hydroxy-3-polyprenylbenzoate + Diphosphate (R05000, EC 2.5.1.39). Catalysed by 4-hydroxybenzoate polyprenyltransferase: coq2 (140347206).
2) 4-Hydroxy-3-polyprenylbenzoate <=> 3,4-Dihydroxy-5-polyprenylbenzoate. 4-Hydroxy-3-polyprenylbenzoate + 2 Reduced [2Fe-2S] ferredoxin + Oxygen + 2 H+ <=> 3,4-Dihydroxy-5-polyprenylbenzoate + 2 Oxidized [2Fe-2S] ferredoxin + H2O (R08770, EC 1.14.15.45). Catalysed by 4-hydroxy-3-polyprenylbenzoate 5-hydroxylase / 2-methoxy-6-polyprenylphenol 4-hydroxylase: coq6 (140370184).
3) 3,4-Dihydroxy-5-polyprenylbenzoate <=> 3-Methoxy-4-hydroxy-5-polyprenylbenzoate. 3,4-Dihydroxy-5-polyprenylbenzoate + S-Adenosyl-L-methionine <=> 3-Methoxy-4-hydroxy-5-polyprenylbenzoate + S-Adenosyl-L-homocysteine (R08771, EC 2.1.1.114). Catalysed by polyprenyldihydroxybenzoate methyltransferase / 3-demethylubiquinol 3-O-methyltransferase: coq3 (140373958).
4) 3-Methoxy-4-hydroxy-5-polyprenylbenzoate <=> 2-Polyprenyl-6-methoxyphenol. 3-Methoxy-4-hydroxy-5-polyprenylbenzoate <=> 2-Polyprenyl-6-methoxyphenol + CO2 (R08772, EC 4.1.1.130). Catalysed by 4-hydroxy-3-methoxy-5-polyprenylbenzoate decarboxylase: coq4 (140366898).
5) 2-Polyprenyl-6-methoxyphenol <=> 2-Methoxy-6-all-trans-polyprenyl-1,4-benzoquinol. 2-Polyprenyl-6-methoxyphenol + 2 Reduced [2Fe-2S] ferredoxin + Oxygen + 2 H+ <=> 2-Methoxy-6-all-trans-polyprenyl-1,4-benzoquinol + 2 Oxidized [2Fe-2S] ferredoxin + H2O (R13426, EC 1.14.15.46). Catalysed by 4-hydroxy-3-polyprenylbenzoate 5-hydroxylase / 2-methoxy-6-polyprenylphenol 4-hydroxylase: coq6.
6) 2-Methoxy-6-all-trans-polyprenyl-1,4-benzoquinol <=> 5-Methoxy-2-methyl-3-(all-trans-polyprenyl)benzene-1,4-diol. S-Adenosyl-L-methionine + 2-Methoxy-6-all-trans-polyprenyl-1,4-benzoquinol <=> S-Adenosyl-L-homocysteine + 5-Methoxy-2-methyl-3-(all-trans-polyprenyl)benzene-1,4-diol (R09737, EC 2.1.1.201). Catalysed by 2-methoxy-6-polyprenyl-1,4-benzoquinol methylase: coq5 (140346400).
7) 5-Methoxy-2-methyl-3-(all-trans-polyprenyl)benzene-1,4-diol => 2-Polyprenyl-3-methyl-6-methoxy-1,4-benzoquinone. Reaction R13456. No gene is listed for this step.
8) 2-Polyprenyl-3-methyl-6-methoxy-1,4-benzoquinone <=> 2-Polyprenyl-3-methyl-5-hydroxy-6-methoxy-1,4-benzoquinone. 2-Polyprenyl-3-methyl-6-methoxy-1,4-benzoquinone + NADH + Oxygen <=> 2-Polyprenyl-3-methyl-5-hydroxy-6-methoxy-1,4-benzoquinone + NAD+ + H2O (R13408, EC 1.14.13.253). Catalysed by 3-demethoxyubiquinone 3-hydroxylase (NADH): coq7 (140377972).
9) 2-Polyprenyl-3-methyl-5-hydroxy-6-methoxy-1,4-benzoquinone <=> Ubiquinone. 2-Polyprenyl-3-methyl-5-hydroxy-6-methoxy-1,4-benzoquinone + S-Adenosyl-L-methionine <=> Ubiquinone + S-Adenosyl-L-homocysteine (R08781, EC 2.1.1.64). Catalysed by polyprenyldihydroxybenzoate methyltransferase / 3-demethylubiquinol 3-O-methyltransferase: coq3.

[Purine degradation, xanthine => urea (module M00546, complete in this genome)]
1) Xanthine <=> Urate. Reaction R02103 (xdh), as in step 7 of module M00958. Alternatively: Reaction R02107 (xdh), as in step 7 of module M00958.
2) Urate <=> 5-Hydroxyisourate. Urate + Oxygen + H2O <=> 5-Hydroxyisourate + Hydrogen peroxide (R02106, EC 1.7.3.3). Catalysed by urate oxidase: uox (140353853).
3) 5-Hydroxyisourate <=> 5-Hydroxy-2-oxo-4-ureido-2,5-dihydro-1H-imidazole-5-carboxylate. 5-Hydroxyisourate + H2O <=> 5-Hydroxy-2-oxo-4-ureido-2,5-dihydro-1H-imidazole-5-carboxylate (R06601, EC 3.5.2.17). Catalysed by 5-hydroxyisourate hydrolase: urahb (140349015), uraha (140381662).
4) 5-Hydroxy-2-oxo-4-ureido-2,5-dihydro-1H-imidazole-5-carboxylate <=> (S)-Allantoin. 5-Hydroxy-2-oxo-4-ureido-2,5-dihydro-1H-imidazole-5-carboxylate <=> (S)-Allantoin + CO2 (R06604, EC 4.1.1.97). Catalysed by 2-oxo-4-hydroxy-4-carboxy-5-ureidoimidazoline decarboxylase: urad (140364594).
5) (S)-Allantoin <=> Allantoate. (S)-Allantoin + H2O <=> Allantoate (R02425, EC 3.5.2.5). Catalysed by allantoinase: 140354139.
6) Allantoate <=> Urea. Allantoate + H2O <=> (S)-Ureidoglycolate + Urea (R02422, EC 3.5.3.4). Catalysed by allantoicase: allc (140377303).

[Steroid hormone biosynthesis, cholesterol => pregnenolone => progesterone (module M00107, complete in this genome)]
1) Cholesterol <=> 20alpha-Hydroxycholesterol. Cholesterol + Oxygen + 2 H+ + 2 Reduced adrenal ferredoxin <=> 20alpha-Hydroxycholesterol + H2O + 2 Oxidized adrenal ferredoxin (R01454, EC 1.14.15.6). Catalysed by cholesterol monooxygenase (side-chain-cleaving): cyp11a1.2 (140348868).
2) 20alpha-Hydroxycholesterol <=> 20alpha,22beta-Dihydroxycholesterol. 20alpha-Hydroxycholesterol + Oxygen + 2 Reduced adrenal ferredoxin + 2 H+ <=> 20alpha,22beta-Dihydroxycholesterol + H2O + 2 Oxidized adrenal ferredoxin (R04854, EC 1.14.15.6). Catalysed by cholesterol monooxygenase (side-chain-cleaving): cyp11a1.2.
3) From the substrate of step 1: Cholesterol <=> 22(R)-Hydroxycholesterol. Cholesterol + Oxygen + 2 Reduced adrenal ferredoxin + 2 H+ <=> 22(R)-Hydroxycholesterol + H2O + 2 Oxidized adrenal ferredoxin (R02723, EC 1.14.15.6). Catalysed by cholesterol monooxygenase (side-chain-cleaving): cyp11a1.2.
4) 22(R)-Hydroxycholesterol <=> 20alpha,22beta-Dihydroxycholesterol. 22(R)-Hydroxycholesterol + Oxygen + 2 Reduced adrenal ferredoxin + 2 H+ <=> 20alpha,22beta-Dihydroxycholesterol + H2O + 2 Oxidized adrenal ferredoxin (R04855, EC 1.14.15.6). Catalysed by cholesterol monooxygenase (side-chain-cleaving): cyp11a1.2.
5) 20alpha,22beta-Dihydroxycholesterol <=> Pregnenolone. 20alpha,22beta-Dihydroxycholesterol + Oxygen + 2 Reduced adrenal ferredoxin + 2 H+ <=> 4-Methylpentanal + Pregnenolone + 2 H2O + 2 Oxidized adrenal ferredoxin (R03933, EC 1.14.15.6). Catalysed by cholesterol monooxygenase (side-chain-cleaving): cyp11a1.2.
6) Pregnenolone <=> Progesterone. Pregnenolone + NAD+ <=> Progesterone + NADH + H+ (R02216, EC 1.1.1.145, 5.3.3.1). Catalysed by 3beta-hydroxy-Delta5-steroid dehydrogenase / steroid Delta-isomerase: hsd3b1 (140359840).

[C19/C18-Steroid hormone biosynthesis, pregnenolone => androstenedione => estrone (module M00110, complete in this genome)]
1) Pregnenolone <=> 17alpha-Hydroxypregnenolone. Pregnenolone + [Reduced NADPH---hemoprotein reductase] + Oxygen <=> 17alpha-Hydroxypregnenolone + [Oxidized NADPH---hemoprotein reductase] + H2O (R03783, EC 1.14.14.19). Catalysed by steroid 17alpha-monooxygenase / 17alpha-hydroxyprogesterone deacetylase: cyp17a1 (140351335), cyp17a2 (140371453).
2) 17alpha-Hydroxypregnenolone <=> Dehydroepiandrosterone. 17alpha-Hydroxypregnenolone + [Reduced NADPH---hemoprotein reductase] + Oxygen <=> Dehydroepiandrosterone + Acetate + [Oxidized NADPH---hemoprotein reductase] + H2O (R08517, EC 1.14.14.32). Catalysed by steroid 17alpha-monooxygenase / 17alpha-hydroxyprogesterone deacetylase: cyp17a1, cyp17a2.
3) Dehydroepiandrosterone <=> Androstenedione. Dehydroepiandrosterone + NAD+ <=> Androstenedione + NADH + H+ (R01837, EC 1.1.1.145, 5.3.3.1). Catalysed by 3beta-hydroxy-Delta5-steroid dehydrogenase / steroid Delta-isomerase: hsd3b1.
4) Androstenedione <=> 19-Hydroxyandrost-4-ene-3,17-dione. Androstenedione + [Reduced NADPH---hemoprotein reductase] + Oxygen <=> 19-Hydroxyandrost-4-ene-3,17-dione + [Oxidized NADPH---hemoprotein reductase] + H2O (R01840, EC 1.14.14.14). Catalysed by aromatase: cyp19a1b (140349578), cyp19a1a (140380997).
5) 19-Hydroxyandrost-4-ene-3,17-dione <=> 19-Oxoandrost-4-ene-3,17-dione. 19-Hydroxyandrost-4-ene-3,17-dione + [Reduced NADPH---hemoprotein reductase] + Oxygen <=> 19-Oxoandrost-4-ene-3,17-dione + [Oxidized NADPH---hemoprotein reductase] + 2 H2O (R04759, EC 1.14.14.14). Catalysed by aromatase: cyp19a1b, cyp19a1a.
6) 19-Oxoandrost-4-ene-3,17-dione <=> Estrone. 19-Oxoandrost-4-ene-3,17-dione + Oxygen + [Reduced NADPH---hemoprotein reductase] <=> Estrone + Formate + [Oxidized NADPH---hemoprotein reductase] + H2O (R02351, EC 1.14.14.14). Catalysed by aromatase: cyp19a1b, cyp19a1a.

[Pyrimidine degradation, uracil => beta-alanine, thymine => 3-aminoisobutanoate (module M00046, complete in this genome)]
1) Uracil <=> 5,6-Dihydrouracil. 5,6-Dihydrouracil + NADP+ <=> Uracil + NADPH + H+ (R00978, EC 1.3.1.2). Catalysed by dihydropyrimidine dehydrogenase (NADP+): dpydb (140356141).
2) 5,6-Dihydrouracil <=> 3-Ureidopropionate. 5,6-Dihydrouracil + H2O <=> 3-Ureidopropionate (R02269, EC 3.5.2.2). Catalysed by dihydropyrimidinase: dpys (140373827).
3) 3-Ureidopropionate <=> beta-Alanine. 3-Ureidopropionate + H2O <=> beta-Alanine + CO2 + Ammonia (R00905, EC 3.5.1.6). Catalysed by beta-ureidopropionase: upb1 (140346640).
4) New starting compound: Thymine <=> (R)-5,6-Dihydrothymine. (R)-5,6-Dihydrothymine + NADP+ <=> Thymine + NADPH + H+ (R01415, EC 1.3.1.2). Catalysed by dihydropyrimidine dehydrogenase (NADP+): dpydb.
5) (R)-5,6-Dihydrothymine <=> (R)-3-Ureidoisobutyrate. (R)-5,6-Dihydrothymine + H2O <=> (R)-3-Ureidoisobutyrate (R03055, EC 3.5.2.2). Catalysed by dihydropyrimidinase: dpys.
6) (R)-3-Ureidoisobutyrate <=> (R)-3-Amino-2-methylpropanoate. (R)-3-Ureidoisobutyrate + H2O <=> (R)-3-Amino-2-methylpropanoate + CO2 + Ammonia (R04666, EC 3.5.1.6). Catalysed by beta-ureidopropionase: upb1.

[C5 isoprenoid biosynthesis, mevalonate pathway (module M00095, complete in this genome)]
1) Acetyl-CoA <=> Acetoacetyl-CoA. Reaction R00238 (140361010, acaa2, hadhb), as in step 28 of module M00087.
2) Acetoacetyl-CoA + Acetyl-CoA <=> (S)-3-Hydroxy-3-methylglutaryl-CoA. (S)-3-Hydroxy-3-methylglutaryl-CoA + CoA <=> Acetyl-CoA + H2O + Acetoacetyl-CoA (R01978, EC 2.3.3.10). Catalysed by hydroxymethylglutaryl-CoA synthase: hmgcs1 (140367507).
3) (S)-3-Hydroxy-3-methylglutaryl-CoA <=> (R)-Mevalonate. Reaction R02082. No gene is listed for this step.
4) (R)-Mevalonate <=> (R)-5-Phosphomevalonate. ATP + (R)-Mevalonate <=> ADP + (R)-5-Phosphomevalonate (R02245, EC 2.7.1.36). Catalysed by mevalonate kinase: mvk (140347298).
5) (R)-5-Phosphomevalonate <=> (R)-5-Diphosphomevalonate. ATP + (R)-5-Phosphomevalonate <=> ADP + (R)-5-Diphosphomevalonate (R03245, EC 2.7.4.2). Catalysed by phosphomevalonate kinase: 140366219.
6) (R)-5-Diphosphomevalonate <=> Isopentenyl diphosphate. ATP + (R)-5-Diphosphomevalonate <=> ADP + Orthophosphate + Isopentenyl diphosphate + CO2 (R01121, EC 4.1.1.33). Catalysed by diphosphomevalonate decarboxylase: mvda (140381646).
7) Isopentenyl diphosphate <=> Dimethylallyl diphosphate (R01123, EC 5.3.3.2). Catalysed by isopentenyl-diphosphate Delta-isomerase: idi1 (140364388).

[C19-Steroid hormone biosynthesis, pregnenolone => testosterone => dihydrotestosterone (module M00976, complete in this genome)]
1) Pregnenolone <=> 17alpha-Hydroxypregnenolone. Reaction R03783 (cyp17a1, cyp17a2), as in step 1 of module M00110.
2) 17alpha-Hydroxypregnenolone <=> Dehydroepiandrosterone. Reaction R08517 (cyp17a1, cyp17a2), as in step 2 of module M00110.
3) Dehydroepiandrosterone <=> Androstenedione. Reaction R01837 (hsd3b1), as in step 3 of module M00110.
4) Androstenedione <=> Testosterone. Testosterone + NAD+ <=> Androstenedione + NADH + H+ (R01836, EC 1.1.1.239). Catalysed by 17beta-estradiol 17-dehydrogenase / 3alpha(17beta)-hydroxysteroid dehydrogenase (NAD+): hsd17b2 (140349289); 17beta-estradiol 17-dehydrogenase / 3alpha(17beta)-hydroxysteroid dehydrogenase (NAD+) / 3-oxoacyl-[acyl-carrier protein] reductase alpha subunit: hsd17b8 (140362170). Alternatively: Testosterone + NADP+ <=> Androstenedione + NADPH + H+ (R01838, EC 1.1.1.64). Catalysed by testosterone 17beta-dehydrogenase (NADP+): hsd17b3 (140347462).
5) Testosterone <=> Dihydrotestosterone. Dihydrotestosterone + NADP+ <=> Testosterone + NADPH + H+ (R02497, EC 1.3.1.22). Catalysed by 3-oxo-5-alpha-steroid 4-dehydrogenase 1: srd5a1 (140361824); 3-oxo-5-alpha-steroid 4-dehydrogenase 2: srd5a2b (140351518), 140378047; 3-oxo-5-alpha-steroid 4-dehydrogenase 3 / polyprenol reductase: srd5a3 (140354348).

[C21-Steroid hormone biosynthesis, progesterone => cortisol/cortisone (module M00109, complete in this genome)]
1) Progesterone <=> 17alpha-Hydroxyprogesterone. Progesterone + [Reduced NADPH---hemoprotein reductase] + Oxygen <=> 17alpha-Hydroxyprogesterone + [Oxidized NADPH---hemoprotein reductase] + H2O (R02211, EC 1.14.14.19). Catalysed by steroid 17alpha-monooxygenase / 17alpha-hydroxyprogesterone deacetylase: cyp17a1, cyp17a2.
2) 17alpha-Hydroxyprogesterone <=> 11-Deoxycortisol. 17alpha-Hydroxyprogesterone + [Reduced NADPH---hemoprotein reductase] + Oxygen <=> 11-Deoxycortisol + [Oxidized NADPH---hemoprotein reductase] + H2O (R03326, EC 1.14.14.16). Catalysed by steroid 21-monooxygenase: cyp21a2 (140374377).
3) 11-Deoxycortisol <=> Cortisol. 11-Deoxycortisol + 2 Reduced ferredoxin + Oxygen + 2 H+ <=> Cortisol + 2 Oxidized ferredoxin + H2O (R02843, EC 1.14.15.4). Catalysed by steroid 11beta-monooxygenase: cyp11c1 (140374293).
4) Cortisol <=> Cortisone. Cortisol + NAD+ <=> Cortisone + NADH + H+ (R02834, EC 1.1.1.-). Catalysed by corticosteroid 11-beta-dehydrogenase isozyme 2: hsd11b2 (140381228). Alternatively: Cortisol + NADP+ <=> Cortisone + NADPH + H+ (R02836, EC 1.1.1.146). Catalysed by corticosteroid 11-beta-dehydrogenase isozyme 1: 140354124, 140354215.

[Urea cycle (module M00029, complete in this genome)]
1) Ammonia <=> Carbamoyl phosphate. 2 ATP + Ammonia + CO2 + H2O <=> 2 ADP + Orthophosphate + Carbamoyl phosphate (R00149, EC 6.3.4.16). Catalysed by carbamoyl-phosphate synthase (ammonia): cps1 (140359872).
2) Carbamoyl phosphate + L-Ornithine <=> L-Citrulline. Carbamoyl phosphate + L-Ornithine <=> Orthophosphate + L-Citrulline (R01398, EC 2.1.3.3). Catalysed by ornithine carbamoyltransferase: otc (140359634).
3) L-Citrulline + L-Aspartate <=> N-(L-Arginino)succinate. ATP + L-Citrulline + L-Aspartate <=> AMP + Diphosphate + N-(L-Arginino)succinate (R01954, EC 6.3.4.5). Catalysed by argininosuccinate synthase: ass1 (140366904).
4) N-(L-Arginino)succinate <=> L-Arginine + Fumarate. N-(L-Arginino)succinate <=> Fumarate + L-Arginine (R01086, EC 4.3.2.1). Catalysed by argininosuccinate lyase: asl (140360535).
5) L-Arginine <=> L-Ornithine + Urea. L-Arginine + H2O <=> L-Ornithine + Urea (R00551, EC 3.5.3.1). Catalysed by arginase: 140368951.

[Guanine ribonucleotide biosynthesis, IMP => GDP,GTP (module M00050, complete in this genome)]
1) IMP <=> Xanthosine 5'-phosphate. IMP + NAD+ + H2O <=> Xanthosine 5'-phosphate + NADH + H+ (R01130, EC 1.1.1.205). Catalysed by IMP dehydrogenase: impdh1a (140348828), impdh2 (140363046), impdh1b (140368169).
2) Xanthosine 5'-phosphate <=> GMP. ATP + Xanthosine 5'-phosphate + Ammonia <=> AMP + Diphosphate + GMP (R01230, EC 6.3.5.2). Catalysed by GMP synthase (glutamine-hydrolysing): gmps (140374273). Alternatively: ATP + Xanthosine 5'-phosphate + L-Glutamine + H2O <=> AMP + Diphosphate + GMP + L-Glutamate (R01231, EC 6.3.5.2). Catalysed by GMP synthase (glutamine-hydrolysing): gmps.
3) GMP <=> GDP. ATP + GMP <=> ADP + GDP (R00332, EC 2.7.4.8). Catalysed by guanylate kinase: guk1b (140353996), guk1a (140356624).
4) GDP <=> GTP. ATP + GDP <=> ADP + GTP (R00330, EC 2.7.4.6). Catalysed by nucleoside-diphosphate kinase: 140346076.

[Pyrimidine ribonucleotide biosynthesis, UMP => UDP/UTP,CDP/CTP (module M00052, complete in this genome)]
1) UMP <=> UDP. ATP + UMP <=> ADP + UDP (R00158, EC 2.7.4.14). Catalysed by UMP-CMP kinase: cmpk1 (140356359).
2) UDP <=> UTP. ATP + UDP <=> ADP + UTP (R00156, EC 2.7.4.6). Catalysed by nucleoside-diphosphate kinase: 140346076.
3) UTP <=> CTP. ATP + UTP + Ammonia <=> ADP + Orthophosphate + CTP (R00571, EC 6.3.4.2). Catalysed by CTP synthase: 140361588, ctps1b (140373455). Alternatively: ATP + UTP + L-Glutamine + H2O <=> ADP + Orthophosphate + CTP + L-Glutamate (R00573, EC 6.3.4.2). Catalysed by CTP synthase: 140361588, ctps1b.
4) CTP <=> CDP. ATP + CDP <=> ADP + CTP (R00570, EC 2.7.4.6). Catalysed by nucleoside-diphosphate kinase: 140346076.

[Catecholamine biosynthesis, tyrosine => dopamine => noradrenaline => adrenaline (module M00042, complete in this genome)]
1) L-Tyrosine <=> 3,4-Dihydroxy-L-phenylalanine. L-Tyrosine + Oxygen <=> 3,4-Dihydroxy-L-phenylalanine + H2O (R00731, EC 1.14.18.1). Catalysed by tyrosinase: 140360637, tyr (140375488). Alternatively: Tetrahydrobiopterin + L-Tyrosine + Oxygen <=> 3,4-Dihydroxy-L-phenylalanine + Dihydrobiopterin + H2O (R01815, EC 1.14.16.2). Catalysed by tyrosine 3-monooxygenase: th (140349589), th2 (140367822).
2) 3,4-Dihydroxy-L-phenylalanine <=> Dopamine. 3,4-Dihydroxy-L-phenylalanine <=> Dopamine + CO2 (R02080, EC 4.1.1.28). Catalysed by aromatic-L-amino-acid/L-tryptophan decarboxylase: ddc (140374286).
3) Dopamine <=> L-Noradrenaline. Dopamine + 2 Ascorbate + Oxygen <=> L-Noradrenaline + 2 Monodehydroascorbate + H2O (R02535, EC 1.14.17.1). Catalysed by dopamine beta-monooxygenase: dbh (140367432).
4) L-Noradrenaline <=> L-Adrenaline. S-Adenosyl-L-methionine + L-Noradrenaline <=> S-Adenosyl-L-homocysteine + L-Adrenaline (R02533, EC 2.1.1.28). Catalysed by phenylethanolamine N-methyltransferase: 140368972.

[Coenzyme A biosynthesis, pantothenate => CoA (module M00120, complete in this genome)]
1) Pantothenate <=> D-4'-Phosphopantothenate. ATP + Pantothenate <=> ADP + D-4'-Phosphopantothenate (R03018, EC 2.7.1.33). Catalysed by type II pantothenate kinase: pank1a (140351113), pank2 (140370554).
2) D-4'-Phosphopantothenate <=> (R)-4'-Phosphopantothenoyl-L-cysteine. ATP + D-4'-Phosphopantothenate + L-Cysteine <=> AMP + Diphosphate + (R)-4'-Phosphopantothenoyl-L-cysteine (R04230, EC 6.3.2.51). Catalysed by phosphopantothenate---cysteine ligase (ATP): ppcs (140365920).
3) (R)-4'-Phosphopantothenoyl-L-cysteine <=> Pantetheine 4'-phosphate. (R)-4'-Phosphopantothenoyl-L-cysteine <=> Pantetheine 4'-phosphate + CO2 (R03269, EC 4.1.1.36). Catalysed by phosphopantothenoylcysteine decarboxylase: ppcdc (140349480).
4) Pantetheine 4'-phosphate <=> Dephospho-CoA. ATP + Pantetheine 4'-phosphate <=> Diphosphate + Dephospho-CoA (R03035, EC 2.7.7.3). Catalysed by phosphopantetheine adenylyltransferase / dephospho-CoA kinase: coasy (140368596).
5) Dephospho-CoA <=> CoA. ATP + Dephospho-CoA <=> ADP + CoA (R00130, EC 2.7.1.24). Catalysed by dephospho-CoA kinase: dcakd (140369353); phosphopantetheine adenylyltransferase / dephospho-CoA kinase: coasy.

[Sphingosine biosynthesis (module M00099, complete in this genome)]
1) Palmitoyl-CoA <=> 3-Dehydrosphinganine. Palmitoyl-CoA + L-Serine <=> 3-Dehydrosphinganine + CoA + CO2 (R01281, EC 2.3.1.50). Catalysed by serine palmitoyltransferase: sptlc3 (140351362), sptlc2b (140359698), sptlc1 (140367631), 140370414.
2) 3-Dehydrosphinganine <=> Sphinganine. Sphinganine + NADP+ <=> 3-Dehydrosphinganine + NADPH + H+ (R02978, EC 1.1.1.102). Catalysed by 3-dehydrosphinganine reductase: kdsr (140356526).
3) Sphinganine <=> Dihydroceramide. Acyl-CoA + Sphinganine <=> CoA + Dihydroceramide (R06517, EC 2.3.1.291, 2.3.1.297, 2.3.1.298, 2.3.1.299). Catalysed by sphingoid base N-stearoyltransferase: cers1 (140354128); sphingoid base N-palmitoyltransferase: cers6 (140359406), 140363259, cers5 (140365398); very-long-chain ceramide synthase / ultra-long-chain ceramide synthase: cers3a (140380951).
4) Dihydroceramide <=> N-Acylsphingosine. Dihydroceramide + 2 Ferrocytochrome b5 + Oxygen + 2 H+ <=> N-Acylsphingosine + 2 Ferricytochrome b5 + 2 H2O (R06519, EC 1.14.19.17). Catalysed by sphingolipid 4-desaturase/C4-monooxygenase: degs1 (140350799), 140362602, degs2 (140370912).
5) N-Acylsphingosine <=> Sphingosine. N-Acylsphingosine + H2O <=> Fatty acid + Sphingosine (R01494, EC 3.5.1.23). Catalysed by alkaline ceramidase: acer1 (140353980), acer2 (140377749); acid ceramidase: asah1b (140377228); neutral ceramidase: asah2 (140348426).

[N-glycan precursor trimming (module M00073, complete in this genome)]
1) (Glc)3 (GlcNAc)2 (Man)9 (Asn)1 <=> (Glc)2 (GlcNAc)2 (Man)9 (Asn)1. H2O + G00009 <=> beta-D-Glucose + G00171 (R05979, EC 3.2.1.106). Catalysed by mannosyl-oligosaccharide glucosidase: mogs (140378200).
2) (Glc)2 (GlcNAc)2 (Man)9 (Asn)1 <=> (Glc)1 (GlcNAc)2 (Man)9 (Asn)1. H2O + G00171 <=> D-Glucose + G00010 (R05980, EC 3.2.1.207). Catalysed by mannosyl-oligosaccharide alpha-1,3-glucosidase: ganabb (140352299).
3) (Glc)1 (GlcNAc)2 (Man)9 (Asn)1 <=> (GlcNAc)2 (Man)9 (Asn)1. H2O + G00010 <=> D-Glucose + G00011 (R05981, EC 3.2.1.207). Catalysed by mannosyl-oligosaccharide alpha-1,3-glucosidase: ganabb.
4) (GlcNAc)2 (Man)9 (Asn)1 <=> (GlcNAc)2 (Man)8 (Asn)1. H2O + G00011 <=> D-Mannose + G10694 (R06722, EC 3.2.1.209). Catalysed by endoplasmic reticulum Man9GlcNAc2 1,2-alpha-mannosidase: man1b1b (140346578), man1b1a (140366970).
5) (GlcNAc)2 (Man)8 (Asn)1 <=> (GlcNAc)2 (Man)5 (Asn)1. G10694 + 3 H2O <=> G00012 + 3 D-Mannose (R12479, EC 3.2.1.113). Catalysed by mannosyl-oligosaccharide alpha-1,2-mannosidase: man1a1 (140358607), man1a2 (140359829), 140374521.

[Keratan sulfate degradation (module M00079, complete in this genome)]
1) Keratan sulfate <=> (Gal)2 (GlcNAc)2 (S)3. Reaction R07805. No gene is listed for this step.
2) (Gal)2 (GlcNAc)2 (S)3 <=> (Gal)2 (GlcNAc)2 (S)2. G01945 + H2O <=> G01977 + Sulfate (R07806, EC 3.1.6.4). Catalysed by N-acetylgalactosamine-6-sulfatase: galns (140381300).
3) (Gal)2 (GlcNAc)2 (S)2 <=> (Gal)1 (GlcNAc)2 (S)2. G01977 + H2O <=> G13073 + D-Galactose (R07807, EC 3.2.1.23). Catalysed by beta-galactosidase: glb1 (140378207).
4) (Gal)1 (GlcNAc)2 (S)2 <=> (Gal)1 (GlcNAc)2 (S)1. G13073 + H2O <=> G13074 + Sulfate (R07808, EC 3.1.6.14). Catalysed by N-acetylglucosamine-6-sulfatase: gnsa, gnsb.
5) (Gal)1 (GlcNAc)2 (S)1 <=> (Gal)1 (GlcNAc)1 (S)1. G13074 + H2O <=> G01391 + N-Acetyl-D-glucosamine (R07809, EC 3.2.1.52). Catalysed by hexosaminidase: hexa (140349456), hexb (140367811).
Alternative to steps 4-5: (Gal)1 (GlcNAc)2 (S)2 <=> (Gal)1 (GlcNAc)1 (S)1. G13073 + H2O <=> G01391 + N-Acetyl-D-glucosamine 6-sulfate (R07810, EC 3.2.1.52). Catalysed by hexosaminidase: hexa, hexb.

[Molybdenum cofactor biosynthesis, GTP => molybdenum cofactor (module M00880, complete in this genome)]
1) GTP <=> (8S)-3',8-Cyclo-7,8-dihydroguanosine 5'-triphosphate. GTP + S-Adenosyl-L-methionine + Reduced acceptor <=> (8S)-3',8-Cyclo-7,8-dihydroguanosine 5'-triphosphate + 5'-Deoxyadenosine + L-Methionine + Acceptor (R09394, EC 4.1.99.22). Catalysed by GTP 3',8-cyclase / cyclic pyranopterin monophosphate synthase: mocs1 (140370628).
2) (8S)-3',8-Cyclo-7,8-dihydroguanosine 5'-triphosphate <=> Precursor Z. (8S)-3',8-Cyclo-7,8-dihydroguanosine 5'-triphosphate + H2O <=> Precursor Z + Diphosphate (R11372, EC 4.6.1.17). Catalysed by GTP 3',8-cyclase / cyclic pyranopterin monophosphate synthase: mocs1.
3) Precursor Z <=> Molybdopterin. Precursor Z + 2 Thiocarboxy-[sulfur-carrier protein] <=> Molybdopterin + 2 Sulfur-carrier protein (R09395, EC 2.8.1.12). Catalysed by molybdopterin synthase catalytic subunit: 140367080.
4) Molybdopterin <=> Adenylated molybdopterin. ATP + Molybdopterin <=> Diphosphate + Adenylated molybdopterin (R09726, EC 2.7.7.75). Catalysed by gephyrin: gphnb (140360720), gphna (140370209).
5) Adenylated molybdopterin <=> Molybdoenzyme molybdenum cofactor. Adenylated molybdopterin + Molybdate <=> Molybdoenzyme molybdenum cofactor + AMP + H2O (R09735, EC 2.10.1.1). Catalysed by gephyrin: gphnb, gphna.

[Pyrimidine deoxyribonucleotide biosynthesis, UDP => dTTP (module M00938, complete in this genome)]
1) UDP <=> dUDP. Reaction R02018. No gene is listed for this step.
2) dUDP <=> dUTP. ATP + dUDP <=> ADP + dUTP (R02331, EC 2.7.4.6). Catalysed by nucleoside-diphosphate kinase: 140346076.
3) dUTP <=> dUMP. dUTP + H2O <=> dUMP + Diphosphate (R02100, EC 3.6.1.23). Catalysed by dUTP diphosphatase: dut (140381042).
4) dUMP <=> dTMP. dUMP + 5,10-Methylenetetrahydrofolate <=> Dihydrofolate + dTMP (R02101, EC 2.1.1.45). Catalysed by thymidylate synthase: tyms (140364704).
5) dTMP <=> dTDP. ATP + dTMP <=> ADP + dTDP (R02094, EC 2.7.4.9). Catalysed by dTMP kinase: dtymk (140353635).
6) dTDP <=> dTTP. ATP + dTDP <=> ADP + dTTP (R02093, EC 2.7.4.6). Catalysed by nucleoside-diphosphate kinase: 140346076.

[Guanine ribonucleotide degradation, GMP => Urate (module M00959, complete in this genome)]
1) GMP <=> Guanosine. GMP + H2O <=> Guanosine + Orthophosphate (R01227, EC 3.1.3.5). Catalysed by 5'-nucleotidase: 140349098, nt5c2a, nt5c1bb, nt5c1aa, nt5c2l1, 140369291, 140370695, nt5c2b; 5'-nucleotidase: 140350748, nt5e.
2) Guanosine <=> Guanine. Guanosine + Orthophosphate <=> Guanine + alpha-D-Ribose 1-phosphate (R02147, EC 2.4.2.1). Catalysed by purine-nucleoside phosphorylase: 140355964; purine-nucleoside/S-methyl-5'-thioadenosine phosphorylase / adenosine deaminase: lacc1.
3) Guanine <=> Xanthine. Guanine + H2O <=> Xanthine + Ammonia (R01676, EC 3.5.4.3). Catalysed by guanine deaminase: gda (140347355).
4) Xanthine <=> Urate. Reaction R02103 (xdh), as in step 7 of module M00958. Alternatively: Reaction R02107 (xdh), as in step 7 of module M00958.

[CMP-Neu5Ac/Neu5Gc biosynthesis, animals, UDP-GlcNAc => CMP-Neu5Ac => CMP-Neu5Gc (module M00955, complete in this genome)]
1) UDP-N-acetyl-alpha-D-glucosamine <=> N-Acetyl-D-mannosamine. UDP-N-acetyl-alpha-D-glucosamine + H2O <=> N-Acetyl-D-mannosamine + UDP (R00414, EC 3.2.1.183). Catalysed by bifunctional UDP-N-acetylglucosamine 2-epimerase / N-acetylmannosamine kinase: gne (140377159).
2) N-Acetyl-D-mannosamine <=> N-Acetyl-D-mannosamine 6-phosphate. ATP + N-Acetyl-D-mannosamine <=> ADP + N-Acetyl-D-mannosamine 6-phosphate (R02705, EC 2.7.1.60). Catalysed by bifunctional UDP-N-acetylglucosamine 2-epimerase / N-acetylmannosamine kinase: gne.
3) N-Acetyl-D-mannosamine 6-phosphate <=> N-Acetylneuraminate 9-phosphate. Reaction R04435. No gene is listed for this step.
4) N-Acetylneuraminate 9-phosphate <=> N-Acetylneuraminate. N-Acetylneuraminate 9-phosphate + H2O <=> N-Acetylneuraminate + Orthophosphate (R01805, EC 3.1.3.29). Catalysed by N-acylneuraminate-9-phosphatase: nanp (140351643).
5) N-Acetylneuraminate <=> CMP-N-acetylneuraminate. CTP + N-Acetylneuraminate <=> Diphosphate + CMP-N-acetylneuraminate (R01117, EC 2.7.7.43). Catalysed by N-acylneuraminate/3-deoxy-D-glycero-D-galacto-nononate cytidylyltransferase: cmasa (140371916).
6) CMP-N-acetylneuraminate <=> CMP-N-glycoloylneuraminate. CMP-N-acetylneuraminate + 2 Ferrocytochrome b5 + Oxygen + 2 H+ <=> CMP-N-glycoloylneuraminate + 2 Ferricytochrome b5 + H2O (R01115, EC 1.14.18.2). Catalysed by CMP-N-acetylneuraminate monooxygenase: cmah (140367658).

[Thyroid hormone biosynthesis, tyrosine => triiodothyronine/thyroxine (module M00043, complete in this genome)]
1) L-Tyrosine <=> 3-Iodo-L-tyrosine. Hydroiodic acid + 3-Iodo-L-tyrosine <=> Iodine + L-Tyrosine (R03539, EC 1.11.1.8). Catalysed by thyroid peroxidase: epx (140349477), tpo (140371018).
2) 3-Iodo-L-tyrosine <=> 3,5-Diiodo-L-tyrosine. Hydroiodic acid + 3,5-Diiodo-L-tyrosine <=> 3-Iodo-L-tyrosine + Iodine (R03973, EC 1.11.1.8). Catalysed by thyroid peroxidase: epx, tpo.
3) 3,5-Diiodo-L-tyrosine <=> Triiodothyronine. 3-Iodo-L-tyrosine + 3,5-Diiodo-L-tyrosine + Hydrogen peroxide <=> Triiodothyronine + Dehydroalanine + 2 H2O (R03953, EC 1.11.1.8). Catalysed by thyroid peroxidase: epx, tpo.
4) From the product of step 2: 3,5-Diiodo-L-tyrosine <=> Thyroxine. 2 3,5-Diiodo-L-tyrosine + Hydrogen peroxide <=> Thyroxine + Dehydroalanine + 2 H2O (R03208, EC 1.11.1.8). Catalysed by thyroid peroxidase: epx, tpo.

[Methionine degradation (module M00035, complete in this genome)]
1) L-Methionine <=> S-Adenosyl-L-methionine. Reaction R00177 (mat2ab, mat1a, mat2al, mat2aa, 140369494, mat2b), as in step 1 of module M00034.
2) S-Adenosyl-L-methionine <=> S-Adenosyl-L-homocysteine. S-Adenosyl-L-methionine + DNA cytosine <=> S-Adenosyl-L-homocysteine + 5-Methylcytosine in DNA (R04858, EC 2.1.1.37). Catalysed by DNA (cytosine-5)-methyltransferase 1: dnmt1 (140358339).
3) S-Adenosyl-L-homocysteine <=> L-Homocysteine. S-Adenosyl-L-homocysteine + H2O <=> Adenosine + L-Homocysteine (R00192, EC 3.13.2.1). Catalysed by adenosylhomocysteinase: 140348901, ahcyl1 (140363474), 140365693, ahcy (140365992), ahcyl2b (140367979).
4) L-Serine + L-Homocysteine <=> L-Cystathionine. L-Serine + L-Homocysteine <=> L-Cystathionine + H2O (R01290, EC 4.2.1.22). Catalysed by cystathionine beta-synthase: cbsb (140359052), 140362673.

[Adenine ribonucleotide biosynthesis, IMP => ADP,ATP (module M00049, complete in this genome)]
1) IMP <=> N6-(1,2-Dicarboxyethyl)-AMP. GTP + IMP + L-Aspartate <=> GDP + Orthophosphate + N6-(1,2-Dicarboxyethyl)-AMP (R01135, EC 6.3.4.4). Catalysed by adenylosuccinate synthase: adss2 (140351106), adss2l (140361000), adss1 (140370378).
2) N6-(1,2-Dicarboxyethyl)-AMP <=> AMP. N6-(1,2-Dicarboxyethyl)-AMP <=> Fumarate + AMP (R01083, EC 4.3.2.2). Catalysed by adenylosuccinate lyase: adsl.
3) AMP => ADP. ATP + AMP <=> 2 ADP (R00127, EC 2.7.4.3). Catalysed by adenylate kinase: ak5 (140355983), ak1 (140366922), ak8 (140370901); adenylate kinase: ak6 (140346598). Alternatively: Nucleoside triphosphate + AMP <=> NDP + ADP (R00333, EC 2.7.4.10). Catalysed by nucleoside-triphosphate--adenylate kinase: ak3 (140368322).
4) ADP <=> ATP. ATP + NDP <=> ADP + Nucleoside triphosphate (R00331, EC 2.7.4.6). Catalysed by nucleoside-diphosphate kinase: 140346076.
